Cardiolipin Biosynthesis CL(14:1(9Z)/14:1(11Z)/16:1(9Z)/24:1(11Z)) (PW010456)

Organism: Saccharomyces cerevisiae S288C
Source: YMDB

Proteins
Probable 1-acyl-sn-glycerol-3-phosphate acyltransferase (SLC1, YDL052C, P33333); Glycerol-3-phosphate O-acyltransferase 1 (GPT1, YBL011W, P32784); Glycerol-3-phosphate O-acyltransferase 2 (GPT2, YKR067W, P36148); Lysophospholipid acyltransferase (ALE1, YOR175C, Q08548); CDP-diacylglycerol--glycerol-3-phosphate 3-phosphatidyltransferase (PGS1, YCL004W, P25578); Phosphatidate cytidylyltransferase (CDS1, YBR029C, P38221); Cardiolipin synthase (CRD1, YDL142C, Q07560); Lipase 5 (TGL5, YOR081C, Q12043); Lipase 4 (TGL4, YKR089C, P36165); Phosphatidylglycerophosphatase GEP4, mitochondrial (GEP4, YHR100C, P38812); Taz1p (N1NWI7); Cld1p (N1P9W4); Mitochondrial distribution and morphology protein 35 (MDM35, YKL053C-A, O60200); Mitochondrial distribution and morphology protein 10 (MDM10, YAL010C, P18409); Maintenance of mitochondrial morphology protein 1 (MMM1, YLL006W, P41800); Mitochondrial distribution and morphology protein 34 (MDM34, YGL219C, P53083); Phosphatidate cytidylyltransferase, mitochondrial (TAM41, YGR046W, P53230); Protein UPS1, mitochondrial (UPS1, YLR193C, Q05776); Lysophosphatidic acid:oleoyl-CoA acyltransferase 1 (LOA1, YPR139C, Q06508); Mitochondrial distribution and morphology protein 12 (MDM12, YOL009C, Q92328)

Metabolites
Coenzyme A; Glycerol 3-phosphate; Pyrophosphate; LPA(16:0/0:0); Cytidine triphosphate; Palmityl-CoA; Dihydroxyacetone phosphate; Cytidine monophosphate; NADPH; NADP; hexadec-2-enoyl-CoA; palmitoyl-CoA; hydron; water; phosphate; PA(16:0/16:1(9Z)); CL(14:1(9Z)/14:1(11Z)/16:1(9Z)/24:1(11Z)); 1-MLCL(0:0/16:0/16:0/16:0); 2-MLCL(16:0/16:0/16:0/0:0); CDP-DG(14:1(9Z)/14:1(11Z)); CDP-DG(16:1(9Z)/24:1(11Z)); PA(14:1(9Z)/14:1(11Z)); PGP(16:0/16:0); PG(16:0/16:0); Glycerone phosphate

Reactions of these enzymes among the pathway's metabolites
1. PA(14:1(9Z)/14:1(11Z)) + Hydrogen Ion + Cytidine triphosphate => Pyrophosphate + CDP-DG(14:1(9Z)/14:1(11Z)); enzyme: Phosphatidate cytidylyltransferase (CDS1), Phosphatidate cytidylyltransferase, mitochondrial (TAM41)
2. CDP-DG(14:1(9Z)/14:1(11Z)) + Glycerol 3-phosphate => PGP(16:0/16:0) + Hydrogen Ion + Cytidine monophosphate; enzyme: CDP-diacylglycerol--glycerol-3-phosphate 3-phosphatidyltransferase (PGS1)
3. PGP(16:0/16:0) + water => phosphate + PG(16:0/16:0); enzyme: Phosphatidylglycerophosphatase GEP4, mitochondrial (GEP4)
4. PG(16:0/16:0) + CDP-DG(16:1(9Z)/24:1(11Z)) => Cytidine monophosphate + Hydrogen Ion + CL(14:1(9Z)/14:1(11Z)/16:1(9Z)/24:1(11Z)); enzyme: Cardiolipin synthase (CRD1)
5. CL(14:1(9Z)/14:1(11Z)/16:1(9Z)/24:1(11Z)) => 1-MLCL(0:0/16:0/16:0/16:0); enzyme: Cld1p (N1P9W4)
6. 2-MLCL(16:0/16:0/16:0/0:0) => CL(14:1(9Z)/14:1(11Z)/16:1(9Z)/24:1(11Z)); enzyme: Taz1p (N1NWI7)